Cofactor and Prosthetic Group Biosynthesis in Saccharomyces cerevisiae S288C
Subsystem of Results_151012_glucose_0.25_iMM904_NADcorrected_1127_FTHFLm (tlawrence3/Tasmanian-Devil), a genome-scale metabolic model of Saccharomyces cerevisiae S288C. It holds 31 reactions and 22 genes.
The model file names no subsystems; reactions are grouped by the subsystem or pathway that their identifiers have in BiGG, VMH, KEGG or MetaCyc, so a group may be only a fragment of its pathway.

reaction | equation | compartment | EC | gene rule | PMID
Chorismate pyruvate lyase | chorismate -> 4_Hydroxybenzoate + Pyruvate | cytosol | 4.1.3.40 | - | -
3,4-Dihydroxy-2-butanone-4-phosphate synthase | D Ribulose 5 phosphate -> 3 4 dihydroxy 2 butanone 4 phosphate + Formate + H | cytosol | 4.1.99.12 | RIB3 [YDR487C] | -
Riboflavin synthase | 4 1 D Ribitylamino 5 aminouracil + 3 4 dihydroxy 2 butanone 4 phosphate -> 6 7 Dimethyl 8 1 D ribityl lumazine + 2 H2O + Phosphate | cytosol | 2.5.1.78, 2.5.1.9 | RIB4 [YOL143C] | -
Riboflavin synthase | 2 6 7 Dimethyl 8 1 D ribityl lumazine -> 4 1 D Ribitylamino 5 aminouracil + Riboflavin | cytosol | 2.5.1.9 | RIB5 [YBR256C] | -
Riboflavin kinase | ATP + Riboflavin -> ADP + FMN + H | cytosol | 2.7.1.26 | FMN1 [YDR236C] | -
FMN adenylyltransferase | ATP + FMN + H -> FAD + Diphosphate | cytosol | 2.7.7.2 | FAD1 [YDL045C] | -
Dihydrofolate synthase | ATP + Dihydropteroate + L_Glutamate -> ADP + 7 8 Dihydrofolate + H + Phosphate | cytosol | 6.3.2.12, 6.3.2.17 | - | -
Gamma-glutamylcysteine synthetase | ATP + L_Cysteine + L_Glutamate -> ADP + gamma L Glutamyl L cysteine + H + Phosphate | cytosol | 6.3.2.2 | GSH1 [YJL101C] | -
Glutathione synthetase | ATP + gamma L Glutamyl L cysteine + Glycine -> ADP + Reduced_glutathione + H + Phosphate | cytosol | 6.3.2.3 | GSH2 [YOL049W] | -
GTP cyclohydrolase I | GTP + H2O -> 2 Amino 4 hydroxy 6 erythro 1 2 3 trihydroxypropyl dihydropteridine triphosphate + Formate + H | cytosol | 3.5.4.16 | FOL2 [YGR267C] | -
Dihydroneopterin triphosphate pyrophosphatase | 2 Amino 4 hydroxy 6 erythro 1 2 3 trihydroxypropyl dihydropteridine triphosphate + H2O -> Dihydroneopterin_monophosphate + H + Diphosphate | cytosol | 3.6.1.67 | - | -
Dihydroneopterin monophosphate dephosphorylase | Dihydroneopterin_monophosphate + H2O -> Dihydroneopterin + Phosphate | cytosol | 3.6.1, 3.6.1.- | GET3 [YDL100C] | -
Isopentenyl-diphosphate D-isomerase | Isopentenyl_diphosphate <-> Dimethylallyl_diphosphate | cytosol | 5.3.3.2 | IDI1 [YPL117C] | -
Dimethylallyltranstransferase | Dimethylallyl_diphosphate + Isopentenyl_diphosphate -> Geranyl_diphosphate + Diphosphate | cytosol | 2.5.1.1 | ERG20 [YJL167W] | -
Geranyltranstransferase | Geranyl_diphosphate + Isopentenyl_diphosphate -> Farnesyl_diphosphate + Diphosphate | cytosol | 2.5.1.10 | ERG20 [YJL167W] | -
NAD kinase | ATP + NAD+ -> ADP + H + NADP+ | cytosol | 2.7.1.23 | UTR1 [YJR049C] or YEF1 [YEL041W] or POS5 [YPL188W] | -
NADP phosphatase | H2O + NADP+ -> NAD+ + Phosphate | cytosol | 3.1.3.-, 3.1.3.1, 3.1.3.2 | - | -
Nicotinamide-nucleotide adenylyltransferase | ATP + H + NMN -> NAD+ + Diphosphate | cytosol | 2.7.7.1, 2.7.7.18 | NMA1 [YLR328W] or NMA2 [YGR010W] | -
Pyrimidine phosphatase | 5 Amino 6 5 phosphoribitylamino uracil + H2O -> 4 1 D Ribitylamino 5 aminouracil + Phosphate | cytosol | 3.1.3.-, 3.1.3.104 | - | -
Pantothenate kinase | ATP + R Pantothenate -> D 4 Phosphopantothenate + ADP + H | cytosol | 2.7.1.33 | CAB1 [YDR531W] | -
Phosphopantothenate-cysteine ligase | D 4 Phosphopantothenate + CTP + L_Cysteine -> N R 4 Phosphopantothenoyl L cysteine + CMP + H + Diphosphate | cytosol | 6.3.2.5 | - | -
Phosphopantothenoylcysteine decarboxylase | N R 4 Phosphopantothenoyl L cysteine + H -> CO2 + Pantetheine 4 phosphate | cytosol | 4.1.1.36 | - | -
Pantetheine-phosphate adenylyltransferase | ATP + H + Pantetheine 4 phosphate -> Dephospho_CoA + Diphosphate | cytosol | 2.7.7.3 | - | -
Dephospho-CoA kinase | ATP + Dephospho_CoA -> ADP + Coenzyme_A + H | cytosol | 2.7.1.24 | - | -
Porphobilinogen synthase | 2 5 Amino 4 oxopentanoate -> 2 H2O + H + Porphobilinogen | cytosol | 4.2.1.24 | HEM2 [YGL040C] | -
Hydroxymethylbilane synthase | H2O + 4 Porphobilinogen -> Hydroxymethylbilane + 4 Ammonium | cytosol | 2.5.1.61, 4.3.1.8 | HEM3 [YDL205C] | -
Uroporphyrinogen-III synthase | Hydroxymethylbilane -> H2O + Uroporphyrinogen_III | cytosol | 4.2.1.75 | HEM4 [YOR278W] | -
Uroporphyrinogen decarboxylase (uroporphyrinogen III) | 4 H + Uroporphyrinogen_III -> 4 CO2 + Coproporphyrinogen_III | cytosol | 4.1.1.37 | HEM12 [YDR047W] | -
Coproporphyrinogen oxidase (O2 required) | Coproporphyrinogen_III + 2 H + O2 -> 2 CO2 + 2 H2O + Protoporphyrinogen_IX | cytosol | 1.3.3.3 | HEM13 [YDR044W] | -
Hypothetical enyme | H2O + Pyridoxamine 5 phosphate -> Phosphate + Pyridoxamine | cytosol | 3.1.3.74 | - | -
Pyridoxamine kinase | ATP + Pyridoxamine -> ADP + H + Pyridoxamine 5 phosphate | cytosol | 2.7.1.35 | - | -